A KEGG organism pathway
Organism: Corynebacterium diphtheriae HC01 (Prokaryotes > Bacteria > Actinomycetota > Corynebacterium)
Genes are placed on KEGG's reference pathway by orthology. The organism may not use every step.

## Reaction sequence 1
1. Cob(II)yrinate a,c diamide => Adenosyl cobyrinate a,c diamide. 2 ATP + 2 Cob(II)yrinate a,c diamide + [Reduced NADPH---hemoprotein reductase] <=> 2 Triphosphate + 2 Adenosyl cobyrinate a,c diamide + [Oxidized NADPH---hemoprotein reductase] (R12184, EC 2.5.1.17). Catalysed by cob(I)alamin adenosyltransferase: CDHC01_1798; cob(I)alamin adenosyltransferase: CDHC01_1433.
2. Adenosyl cobyrinate a,c diamide => Adenosyl cobyrinate hexaamide. Adenosyl cobyrinate a,c diamide + 4 L-Glutamine + 4 ATP + 4 H2O <=> Adenosyl cobyrinate hexaamide + 4 L-Glutamate + 4 Orthophosphate + 4 ADP (R05225, EC 6.3.5.10). Catalysed by adenosylcobyric acid synthase: cobQ (CDHC01_1439).
3. Adenosyl cobyrinate hexaamide => Adenosyl cobinamide. ATP + Adenosyl cobyrinate hexaamide + (R)-1-Aminopropan-2-ol <=> ADP + Orthophosphate + Adenosyl cobinamide (R07302, EC 6.3.1.10). Catalysed by adenosylcobinamide-phosphate synthase: CDHC01_1621.
4. Adenosyl cobinamide => Adenosyl cobinamide phosphate. Adenosyl cobinamide + ATP <=> Adenosyl cobinamide phosphate + ADP (R05221, EC 2.7.1.156). Catalysed by adenosylcobinamide kinase / adenosylcobinamide-phosphate guanylyltransferase: cobU (CDHC01_1569). Alternatively: Adenosyl cobinamide + GTP <=> Adenosyl cobinamide phosphate + GDP (R06558, EC 2.7.1.156). Catalysed by adenosylcobinamide kinase / adenosylcobinamide-phosphate guanylyltransferase: cobU.
  Alternative to steps 3-4: Adenosyl cobyrinate hexaamide => Adenosyl cobinamide phosphate. Adenosyl cobyrinate hexaamide + D-1-Aminopropan-2-ol O-phosphate + ATP <=> Adenosyl cobinamide phosphate + ADP + Orthophosphate (R06529, EC 6.3.1.10). Catalysed by adenosylcobinamide-phosphate synthase: CDHC01_1621.
5. Adenosyl cobinamide phosphate => Adenosine-GDP-cobinamide. Adenosyl cobinamide phosphate + GTP <=> Adenosine-GDP-cobinamide + Diphosphate (R05222, EC 2.7.7.62). Catalysed by adenosylcobinamide kinase / adenosylcobinamide-phosphate guanylyltransferase: cobU.
6. New starting compound: Dimethylbenzimidazole => N1-(5-Phospho-alpha-D-ribosyl)-5,6-dimethylbenzimidazole. Nicotinate D-ribonucleotide + Dimethylbenzimidazole <=> Nicotinate + N1-(5-Phospho-alpha-D-ribosyl)-5,6-dimethylbenzimidazole + H+ (R04148, EC 2.4.2.21). Catalysed by nicotinate-nucleotide--dimethylbenzimidazole phosphoribosyltransferase: cobT (CDHC01_1570).
7. N1-(5-Phospho-alpha-D-ribosyl)-5,6-dimethylbenzimidazole => alpha-Ribazole. N1-(5-Phospho-alpha-D-ribosyl)-5,6-dimethylbenzimidazole + H2O <=> alpha-Ribazole + Orthophosphate (R04594, EC 3.1.3.73). Catalysed by ribonuclease H / adenosylcobalamin/alpha-ribazole phosphatase: CDHC01_1614.
8. Adenosine-GDP-cobinamide + alpha-Ribazole => Cobamide coenzyme. Cobamide coenzyme + GMP <=> Adenosine-GDP-cobinamide + alpha-Ribazole (R05223, EC 2.7.8.26). Catalysed by adenosylcobinamide-GDP ribazoletransferase: cobS (CDHC01_1571).

## Reaction sequence 2
1. L-Glutamyl-tRNA(Glu) => (S)-4-Amino-5-oxopentanoate. L-Glutamyl-tRNA(Glu) + NADPH + H+ <=> (S)-4-Amino-5-oxopentanoate + tRNA(Glu) + NADP+ (R04109, EC 1.2.1.70). Catalysed by glutamyl-tRNA reductase: hemA (CDHC01_0340).
2. (S)-4-Amino-5-oxopentanoate => 5-Aminolevulinate. 5-Aminolevulinate <=> (S)-4-Amino-5-oxopentanoate (R02272, EC 5.4.3.8). Catalysed by glutamate-1-semialdehyde 2,1-aminomutase: hemL (CDHC01_0349).
3. 5-Aminolevulinate => Porphobilinogen. 2 5-Aminolevulinate <=> Porphobilinogen + 2 H2O (R00036, EC 4.2.1.24). Catalysed by porphobilinogen synthase: hemB (CDHC01_0343).
4. Porphobilinogen => Hydroxymethylbilane. 4 Porphobilinogen + H2O <=> Hydroxymethylbilane + 4 Ammonia (R00084, EC 2.5.1.61). Catalysed by hydroxymethylbilane synthase: hemC (CDHC01_0341).
5. Hydroxymethylbilane => Uroporphyrinogen III. Hydroxymethylbilane <=> Uroporphyrinogen III + H2O (R03165, EC 4.2.1.75). Catalysed by uroporphyrinogen III methyltransferase / synthase: hemD (CDHC01_0342).
6. Uroporphyrinogen III => Coproporphyrinogen III. Uroporphyrinogen III <=> Coproporphyrinogen III + 4 CO2 (R03197, EC 4.1.1.37). Catalysed by uroporphyrinogen decarboxylase: hemE (CDHC01_0347).
7. Coproporphyrinogen III => Coproporphyrin III. Coproporphyrinogen III + 3 Oxygen <=> Coproporphyrin III + 3 Hydrogen peroxide (R04178, EC 1.3.3.15). Catalysed by protoporphyrinogen/coproporphyrinogen III oxidase: hemG (CDHC01_0348).
8. Coproporphyrin III => Fe-coproporphyrin III. Fe-coproporphyrin III + 2 H+ <=> Coproporphyrin III + Fe2+ (R11329, EC 4.99.1.9). Catalysed by protoporphyrin/coproporphyrin ferrochelatase: hemH (CDHC01_1209).
9. Fe-coproporphyrin III => Heme. Fe-coproporphyrin III + 2 Hydrogen peroxide <=> Heme + 2 CO2 + 4 H2O (R11522, EC 1.3.98.5). Catalysed by hydrogen peroxide-dependent heme synthase: CDHC01_1338.

## Reaction sequence 3
1. Uroporphyrinogen III => Precorrin 2. 2 S-Adenosyl-L-methionine + Uroporphyrinogen III <=> 2 S-Adenosyl-L-homocysteine + Precorrin 2 (R03194, EC 2.1.1.107). Catalysed by uroporphyrin-III C-methyltransferase: CDHC01_1429; uroporphyrinogen III methyltransferase / synthase: hemD.
2. Precorrin 2 => Precorrin 3A. S-Adenosyl-L-methionine + Precorrin 2 <=> S-Adenosyl-L-homocysteine + Precorrin 3A + H+ (R03948, EC 2.1.1.130). Catalysed by precorrin-2 C20-methyltransferase / precorrin-3B C17-methyltransferase: cobIJ (CDHC01_1162).
3. Precorrin 3A => Precorrin 3B. Precorrin 3A + Oxygen + NADH + H+ <=> Precorrin 3B + NAD+ + H2O (R05217, EC 1.14.13.83). Catalysed by precorrin-3B synthase: CDHC01_1160.
4. Precorrin 3B => Precorrin 4. S-Adenosyl-L-methionine + Precorrin 3B <=> S-Adenosyl-L-homocysteine + Precorrin 4 (R05180, EC 2.1.1.131). Catalysed by precorrin-2 C20-methyltransferase / precorrin-3B C17-methyltransferase: cobIJ.
5. Precorrin 4 => Precorrin 5. S-Adenosyl-L-methionine + Precorrin 4 <=> S-Adenosyl-L-homocysteine + Precorrin 5 (R05181, EC 2.1.1.133). Catalysed by precorrin-4/cobalt-precorrin-4 C11-methyltransferase: cobM (CDHC01_1164).
6. Precorrin 5 => Precorrin 6X. Precorrin 6X + Acetate + S-Adenosyl-L-homocysteine <=> Precorrin 5 + S-Adenosyl-L-methionine + H2O (R05219, EC 2.1.1.152). Catalysed by precorrin-6A synthase: CDHC01_0735.
7. Precorrin 6X => Precorrin 6Y. Precorrin 6Y + NADP+ <=> Precorrin 6X + NADPH + H+ (R05150, EC 1.3.1.54). Catalysed by precorrin-6A/cobalt-precorrin-6A reductase: cobK (CDHC01_1163).
8. Precorrin 6Y => Precorrin 8X. 2 S-Adenosyl-L-methionine + Precorrin 6Y <=> 2 S-Adenosyl-L-homocysteine + Precorrin 8X + CO2 (R05149, EC 2.1.1.132). Catalysed by precorrin-6B C5,15-methyltransferase / cobalt-precorrin-6B C5,C15-methyltransferase: cobL (CDHC01_1165).
9. Precorrin 8X <=> Hydrogenobyrinate (R05177, EC 5.4.99.61). Catalysed by precorrin-8X/cobalt-precorrin-8 methylmutase: cobH (CDHC01_1161).
10. Hydrogenobyrinate => Hydrogenobyrinate a,c diamide. Hydrogenobyrinate + 2 L-Glutamine + 2 ATP + 2 H2O <=> Hydrogenobyrinate a,c diamide + 2 Orthophosphate + 2 L-Glutamate + 2 ADP (R05224, EC 6.3.5.9). Catalysed by cobyrinic acid a,c-diamide synthase: CDHC01_1432.
11. Hydrogenobyrinate a,c diamide => Cob(II)yrinate a,c diamide. Hydrogenobyrinate a,c diamide + Cobalt ion + ATP + H2O <=> Cob(II)yrinate a,c diamide + Orthophosphate + ADP + H+ (R05227, EC 6.6.1.2). Catalysed by cobaltochelatase CobN: cobN (CDHC01_1159).

## Reaction sequence 4 (genes listed for only part of it)
1. L-Glutamate => L-Glutamyl-tRNA(Glu). tRNA(Glu) + L-Glutamate + ATP <=> L-Glutamyl-tRNA(Glu) + Diphosphate + AMP (R05578, EC 6.1.1.17). Catalysed by glutamyl-tRNA synthetase: gltX (CDHC01_0207), gltS (CDHC01_1024).
2. L-Glutamyl-tRNA(Glu) => (S)-4-Amino-5-oxopentanoate. Reaction R04109 (hemA), as in step 1 of reaction sequence 2.
3. (S)-4-Amino-5-oxopentanoate => 5-Aminolevulinate. Reaction R02272 (hemL), as in step 2 of reaction sequence 2.
4. 5-Aminolevulinate => Porphobilinogen. Reaction R00036 (hemB), as in step 3 of reaction sequence 2.
5. Porphobilinogen => Hydroxymethylbilane. Reaction R00084 (hemC), as in step 4 of reaction sequence 2.
6. Hydroxymethylbilane => Uroporphyrinogen III. Reaction R03165 (hemD), as in step 5 of reaction sequence 2.
7. Uroporphyrinogen III => Coproporphyrinogen III. Reaction R03197 (hemE), as in step 6 of reaction sequence 2.
8. Coproporphyrinogen III => Protoporphyrinogen IX. Reaction R03220 or R06895. No gene is listed for this step.
9. Protoporphyrinogen IX => Protoporphyrin. Protoporphyrinogen IX + 3 Oxygen <=> Protoporphyrin + 3 Hydrogen peroxide (R03222, EC 1.3.3.4). Catalysed by protoporphyrinogen/coproporphyrinogen III oxidase: hemG.
10. Protoporphyrin => Heme. Protoporphyrin + Fe2+ <=> Heme + 2 H+ (R00310, EC 4.98.1.1). Catalysed by protoporphyrin/coproporphyrin ferrochelatase: hemH.

## Further reactions
  Cobalt-sirohydrochlorin => Cobalt-factor III. Cobalt-sirohydrochlorin + S-Adenosyl-L-methionine <=> Cobalt-factor III + S-Adenosyl-L-homocysteine (R05808, EC 2.1.1.151). Catalysed by precorrin-2 C20-methyltransferase / precorrin-3B C17-methyltransferase: cobIJ.
  Cobalt-precorrin 4 => Cobalt-precorrin 5A. Cobalt-precorrin 4 + S-Adenosyl-L-methionine <=> Cobalt-precorrin 5A + S-Adenosyl-L-homocysteine (R05810, EC 2.1.1.271). Catalysed by precorrin-4/cobalt-precorrin-4 C11-methyltransferase: cobM.
  Cobalt-precorrin 6 => Cobalt-dihydro-precorrin 6. Cobalt-precorrin 6 + NADH + H+ <=> Cobalt-dihydro-precorrin 6 + NAD+ (R05812, EC 1.3.1.106). Catalysed by precorrin-6A/cobalt-precorrin-6A reductase: cobK.
  Cobalt-dihydro-precorrin 6 => Cobalt-precorrin 7. Cobalt-dihydro-precorrin 6 + S-Adenosyl-L-methionine <=> Cobalt-precorrin 7 + S-Adenosyl-L-homocysteine + CO2 (R07774, EC 2.1.1.196). Catalysed by precorrin-6B C5,15-methyltransferase / cobalt-precorrin-6B C5,C15-methyltransferase: cobL.
  Cobalt-precorrin 7 => Cobalt-precorrin 8. Cobalt-precorrin 7 + S-Adenosyl-L-methionine <=> Cobalt-precorrin 8 + S-Adenosyl-L-homocysteine (R07775, EC 2.1.1.289). Catalysed by precorrin-6B C5,15-methyltransferase / cobalt-precorrin-6B C5,C15-methyltransferase: cobL.
  Cobalt-precorrin 8 <=> Cobyrinate (R05814, EC 5.4.99.60). Catalysed by precorrin-8X/cobalt-precorrin-8 methylmutase: cobH.
  Cobyrinate => Cob(II)yrinate a,c diamide. Cobyrinate + 2 L-Glutamine + 2 ATP + 2 H2O <=> Cob(II)yrinate a,c diamide + 2 L-Glutamate + 2 ADP + 2 Orthophosphate (R05815, EC 6.3.5.11). Catalysed by cobyrinic acid a,c-diamide synthase: CDHC01_1432.
  Fe-coproporphyrin III => Heme. Fe-coproporphyrin III + 2 S-Adenosyl-L-methionine <=> Heme + 2 CO2 + 2 5'-Deoxyadenosine + 2 L-Methionine (R12002, EC 1.3.98.6). Catalysed by AdoMet-dependent heme synthase: CDHC01_1082.
  Cob(I)yrinate a,c diamide => Adenosyl cobyrinate a,c diamide. Cob(I)yrinate a,c diamide + ATP <=> Adenosyl cobyrinate a,c diamide + Triphosphate (R05220, EC 2.5.1.17). Catalysed by cob(I)alamin adenosyltransferase: CDHC01_1798; cob(I)alamin adenosyltransferase: CDHC01_1433.
  Uroporphyrinogen I => Coproporphyrinogen I. Uroporphyrinogen I <=> Coproporphyrinogen I + 4 CO2 (R04972, EC 4.1.1.37). Catalysed by uroporphyrinogen decarboxylase: hemE.
  Protoporphyrin => Magnesium protoporphyrin. ATP + Protoporphyrin + Magnesium cation + H2O <=> ADP + Orthophosphate + Magnesium protoporphyrin + 2 H+ (R03877, EC 6.6.1.1). Catalysed by magnesium chelatase subunit I: chlI2 (CDHC01_1435).
  Heme => Heme O. Heme + H2O + trans,trans-Farnesyl diphosphate <=> Heme O + Diphosphate (R07411, EC 2.5.1.141). Catalysed by heme o synthase: ctaB (CDHC01_1229).
  Heme O => Heme A. Heme O + H2O + 2 Acceptor <=> Heme A + 2 Reduced acceptor (R07412, EC 1.17.99.9). Catalysed by heme a synthase: ctaA (CDHC01_1228).
  Heme => Biliverdin + Fe2+. Heme + 6 Reduced ferredoxin + 3 Oxygen + 6 H+ <=> Biliverdin + Fe2+ + CO + 6 Oxidized ferredoxin + 3 H2O (R11579, EC 1.14.15.20). Catalysed by heme oxygenase (biliverdin-producing, ferredoxin): hmuO (CDHC01_1605).
  Cob(I)alamin => Cobamide coenzyme. ATP + Cob(I)alamin <=> Triphosphate + Cobamide coenzyme (R01492, EC 2.5.1.17). Catalysed by cob(I)alamin adenosyltransferase: CDHC01_1798; cob(I)alamin adenosyltransferase: CDHC01_1433.
  Cobinamide => Adenosyl cobinamide. ATP + Cobinamide <=> Triphosphate + Adenosyl cobinamide (R07268, EC 2.5.1.17). Catalysed by cob(I)alamin adenosyltransferase: CDHC01_1798; cob(I)alamin adenosyltransferase: CDHC01_1433.

The pathway described above: Porphyrin metabolism - Corynebacterium diphtheriae HC01
KEGG pathway cdt00860
Class: Metabolism > Metabolism of cofactors and vitamins

Porphyrins are a group of chemical compounds with the backbone ring structure consisting of four linked pyrrole units. Metal complexes of porphyrins, as well as those of corrinoids with the one-carbon shorter ring structure, play important biological roles. They include iron-containing heme, magnesium-containing chlorophyll, nickel-containing coenzyme F430 and cobalt-containing cobamide (such as vitamin B12 coenzyme) as shown in this map.

## Modules complete in this genome
  Cobalamin biosynthesis, cobyrinate a,c-diamide => cobalamin (M00122)
  Heme biosynthesis, bacteria, glutamyl-tRNA => coproporphyrin III => heme (M00926)
